SRR9205751.asm1 (Gibbons-Lab/2021_microbiome_course_data): Valine, leucine and isoleucine degradation
Organism: an organism or community that the file does not name
8 reactions and 9 genes.
The model file names no subsystems; reactions are grouped by the subsystem or pathway that their identifiers have in BiGG, VMH, KEGG or MetaCyc, so a group may be only a fragment of its pathway.

reaction | equation | compartment | EC | gene rule | PMID
2 Methylprop 2 enoyl CoA  2 Methylbut 2 enoyl CoA | Trans-2-Methylbut-2-enoyl-CoA + H2O => (S)-3-Hydroxy-2-methylbutyryl-CoA | cytosol | 4.2.1.17 | k141_60_39 | -
3 hydroxyacyl CoA dehydrogenase  2 Methylacetoacetyl CoA | (S)-3-Hydroxy-2-methylbutyryl-CoA + NAD+ <=> 2-Methyl-3-acetoacetyl-CoA + H+ + NADH | cytosol | 1.1.1.178, 1.1.1.35 | k141_38_295 | -
2-Methylacetyl-CoA thiolase | 2-Methyl-3-acetoacetyl-CoA + CoA => Acetyl-CoA + Propanoyl-CoA | cytosol | 2.3.1.16, 2.3.1.9 | - | -
Methylcrotonoyl-CoA carboxylase | 3-Methylbut-2-enoyl-CoA + ATP + Bicarbonate => 3-Methylglutaconyl-CoA + ADP + H+ + Phosphate | cytosol | 6.4.1.4 | (k141_107_6 and k141_30_104) or (k141_107_6 and k141_88_319) | -
Methylglutaconyl-CoA hydratase | 3-Methylglutaconyl-CoA + H2O <=> Hydroxymethylglutaryl CoA | cytosol | 4.2.1.18 | - | -
2-oxoisovalerate dehydrogenase (acylating; 4-methyl-2-oxopentaoate) | 4-Methyl-2-oxopentanoate + CoA + NAD+ <=> CO2 + Isovaleryl-CoA + NADH | cytosol | 1.2.1.25 | (k141_23_31 and k141_23_32) or (k141_23_31 and k141_59_57) or (k141_23_31 and k141_90_202) or (k141_23_31 and k141_23_32 and k141_59_57) or (k141_23_31 and k141_23_32 and k141_90_202) | -
2-oxoisovalerate dehydrogenase (acylating; 3-methyl-2-oxobutanoate) | 3-Methyl-2-oxobutanoate + CoA + NAD+ => CO2 + Isobutyryl-CoA + NADH | cytosol | 1.2.1.25 | (k141_23_31 and k141_23_32) or (k141_23_31 and k141_59_57) or (k141_23_31 and k141_90_202) or (k141_23_31 and k141_23_32 and k141_59_57) or (k141_23_31 and k141_23_32 and k141_90_202) | -
2-oxoisovalerate dehydrogenase (acylating; 3-methyl-2-oxopentanoate) | (S)-3-Methyl-2-oxopentanoate + CoA + NAD+ => 2-Methylbutanoyl-CoA + CO2 + NADH | cytosol | 1.2.1.25 | (k141_23_31 and k141_23_32) or (k141_23_31 and k141_59_57) or (k141_23_31 and k141_90_202) or (k141_23_31 and k141_23_32 and k141_59_57) or (k141_23_31 and k141_23_32 and k141_90_202) | -

Genes: k141_60_39, k141_38_295, k141_107_6, k141_30_104, k141_88_319, k141_23_31, k141_23_32, k141_59_57, k141_90_202